NAD and NADP cofactor biosynthesis global in Aquifex aeolicus VF5
Subsystem of Aquifex aeolicus VF5 SEED model (Fxe/biomodels), a genome-scale metabolic model of Aquifex aeolicus VF5. It holds 10 reactions and 9 genes.

1. ADPribose ribophosphohydrolase (rxn00775), EC 3.6.1.13
   H2O + ADPribose → AMP + ribose-5-phosphate  (cytosol)
   Genes: peg.1015

2. L-aspartate oxidase (rxn00338), EC 1.4.3.16
   O2 + L-Aspartate → H2O2 + H+ + Iminoaspartate  (cytosol)
   Genes: peg.549

3. quinolinate synthase (rxn02988), EC 2.5.1.72
   Glycerone-phosphate + Iminoaspartate → 2 H2O + Phosphate + H+ + Quinolinate  (cytosol)
   Genes: peg.1313

4. Nicotinate-nucleotide:pyrophosphate phosphoribosyltransferase (rxn02402), EC 2.4.2.19
   2 H+ + PRPP + Quinolinate → CO2 + PPi + Nicotinate ribonucleotide  (cytosol)
   Genes: peg.605

5. Nicotinate D-ribonucleotide:pyrophosphate phosphoribosyltransferase (rxn01265), EC 6.3.4.21
   PPi + Nicotinate ribonucleotide ⇌ H+ + PRPP + Niacin  (cytosol)
   Genes: peg.733

6. ATP:nicotinamide-nucleotide adenylyltransferase (rxn02155), EC 2.7.7.1
   ATP + Nicotinate ribonucleotide ⇌ PPi + Deamido-NAD  (cytosol)
   Genes: peg.27

7. Deamino-NAD+:ammonia ligase (AMP-forming) (rxn00138), EC 6.3.1.5
   ATP + NH3 + Deamido-NAD → NAD + PPi + AMP  (cytosol)
   Genes: peg.669

8. Deamido-NAD+:L-glutamine amido-ligase (AMP-forming) (rxn00190), EC 6.3.5.1
   H2O + ATP + L-Glutamine + Deamido-NAD → NAD + PPi + AMP + L-Glutamate  (cytosol)
   Genes: peg.669

9. ATP:NAD+ 2'-phosphotransferase (rxn00077), EC 2.7.1.23
   ATP + NAD ⇌ NADP + ADP  (cytosol)
   Genes: peg.632

10. Nicotinamide amidohydrolase (rxn00938), EC 3.5.1.19
   H2O + Nicotinamide → NH3 + Niacin  (cytosol)
   Genes: peg.695

Genes: peg.1015, peg.549, peg.1313, peg.605, peg.733, peg.27, peg.669, peg.632, peg.695